One subsystem of results_no_weight_file (opencobra/cobratoolbox), a genome-scale metabolic model of Escherichia coli str. K-12 substr. MG1655: 51 reactions.
The model file names no subsystems; reactions are grouped by the subsystem or pathway that their identifiers have in BiGG, VMH, KEGG or MetaCyc, so a group may be only a fragment of its pathway.

reaction | equation | compartment | EC | gene rule | PMID
rxn07125 | ACP + Acetyl-CoA + 7 Malonyl CoA C24H33N7O19P3S <=> 7 CO2 + 7 CoA + 3,5,7,9,11,13,15-Heptaoxo-hexadecanoyl-[acp] | cytosol | - | - | -
R09258 | ACP + 8 Malonyl CoA C24H33N7O19P3S <=> 8 CO2 + 8 CoA + 3,5,7,9,11,13,15-Heptaoxo-hexadecanoyl-[acp] | cytosol | - | - | -
R09259 | 3,5,7,9,11,13,15-Heptaoxo-hexadecanoyl-[acp] <=> 7,9,12-Octaketide intermediate 1 | cytosol | - | - | -
R09262 | H+ + NADPH + 7,9,12-Octaketide intermediate 1 <=> NADP+ + 7,9,12-Octaketide intermediate 2 | cytosol | - | - | -
R09265 | 7,9,12-Octaketide intermediate 2 <=> 2 H2O + 7,9,12-Octaketide intermediate 3 | cytosol | - | - | -
rxn07127 | ACP + Butanoyl-CoA + 7 Malonyl CoA C24H33N7O19P3S <=> 7 CO2 + 7 CoA + 3,5,7,9,11,13,15-Heptaoxo-octadecanoyl-[acp] | cytosol | - | - | -
rxn07133 | ACP + 10 Malonyl CoA C24H33N7O19P3S <=> 10 CO2 + 10 CoA + 3,5,7,9,11,13,15,17,19-Nonaoxo-eicosanoyl-[acp] | cytosol | - | - | -
R09260 | 3,5,7,9,11,13,15,17,19-Nonaoxo-eicosanoyl-[acp] <=> 7,9,12-Decaketide intermediate 1 | cytosol | - | - | -
R09263 | H+ + NADPH + 7,9,12-Decaketide intermediate 1 <=> NADP+ + 7,9,12-Decaketide intermediate 2 | cytosol | - | - | -
R09266 | 7,9,12-Decaketide intermediate 2 <=> 2 H2O + 7,9,12-Decaketide intermediate 3 | cytosol | - | - | -
R09268 | 3,5,7,9,11,13,15,17,19-Nonaoxo-eicosanoyl-[acp] <=> H2O + 7,12-Decaketide intermediate 1 | cytosol | - | - | -
R09269 | 3,5,7,9,11,13,15,17,19-Nonaoxo-eicosanoyl-[acp] <=> 2 H2O + 9,14-Decaketide intermediate 1 | cytosol | - | - | -
rxn07134 | ACP + 9 Malonyl CoA C24H33N7O19P3S + Propanoyl-CoA <=> 9 CO2 + 9 CoA + 3,5,7,9,11,13,15,17,19-Nonaoxo-henicosanoyl-[acp] | cytosol | - | - | -
R09261 | 3,5,7,9,11,13,15,17,19-Nonaoxo-henicosanoyl-[acp] <=> 7,9,12-Decaketide intermediate 4 | cytosol | - | - | -
R09264 | H+ + NADPH + 7,9,12-Decaketide intermediate 4 <=> NADP+ + 7,9,12-Decaketide intermediate 5 | cytosol | - | - | -
R09267 | 7,9,12-Decaketide intermediate 5 <=> 2 H2O + 7,9,12-Decaketide intermediate 6 | cytosol | - | - | -
rxn07135 | ACP + Butanoyl-CoA + 9 Malonyl CoA C24H33N7O19P3S <=> 9 CO2 + 9 CoA + 3,5,7,9,11,13,15,17,19-Nonaoxo-docosanoyl-[acp] | cytosol | - | - | -
rxn07125 | Acetyl-CoA + 7 Malonyl CoA C24H33N7O19P3S + ACP <=> 7 CO2 + 7 CoA + 3,5,7,9,11,13,15-Heptaoxo-hexadecanoyl-[acp] | extracellular space | - | - | -
R09258 | 8 Malonyl CoA C24H33N7O19P3S + ACP <=> 8 CO2 + 8 CoA + 3,5,7,9,11,13,15-Heptaoxo-hexadecanoyl-[acp] | extracellular space | - | - | -
R09259 | 3,5,7,9,11,13,15-Heptaoxo-hexadecanoyl-[acp] <=> 7,9,12-Octaketide intermediate 1 | extracellular space | - | - | -
R09262 | H+ + NADPH + 7,9,12-Octaketide intermediate 1 <=> NADP+ + 7,9,12-Octaketide intermediate 2 | extracellular space | - | - | -
R09265 | 7,9,12-Octaketide intermediate 2 <=> 2 H2O + 7,9,12-Octaketide intermediate 3 | extracellular space | - | - | -
rxn07127 | 7 Malonyl CoA C24H33N7O19P3S + Butanoyl-CoA + ACP <=> 7 CO2 + 7 CoA + 3,5,7,9,11,13,15-Heptaoxo-octadecanoyl-[acp] | extracellular space | - | - | -
rxn07133 | 10 Malonyl CoA C24H33N7O19P3S + ACP <=> 10 CO2 + 10 CoA + 3,5,7,9,11,13,15,17,19-Nonaoxo-eicosanoyl-[acp] | extracellular space | - | - | -
R09260 | 3,5,7,9,11,13,15,17,19-Nonaoxo-eicosanoyl-[acp] <=> 7,9,12-Decaketide intermediate 1 | extracellular space | - | - | -
R09263 | H+ + NADPH + 7,9,12-Decaketide intermediate 1 <=> NADP+ + 7,9,12-Decaketide intermediate 2 | extracellular space | - | - | -
R09266 | 7,9,12-Decaketide intermediate 2 <=> 2 H2O + 7,9,12-Decaketide intermediate 3 | extracellular space | - | - | -
R09268 | 3,5,7,9,11,13,15,17,19-Nonaoxo-eicosanoyl-[acp] <=> H2O + 7,12-Decaketide intermediate 1 | extracellular space | - | - | -
R09269 | 3,5,7,9,11,13,15,17,19-Nonaoxo-eicosanoyl-[acp] <=> 2 H2O + 9,14-Decaketide intermediate 1 | extracellular space | - | - | -
rxn07134 | 9 Malonyl CoA C24H33N7O19P3S + Propanoyl-CoA + ACP <=> 9 CO2 + 9 CoA + 3,5,7,9,11,13,15,17,19-Nonaoxo-henicosanoyl-[acp] | extracellular space | - | - | -
R09261 | 3,5,7,9,11,13,15,17,19-Nonaoxo-henicosanoyl-[acp] <=> 7,9,12-Decaketide intermediate 4 | extracellular space | - | - | -
R09264 | H+ + NADPH + 7,9,12-Decaketide intermediate 4 <=> NADP+ + 7,9,12-Decaketide intermediate 5 | extracellular space | - | - | -
R09267 | 7,9,12-Decaketide intermediate 5 <=> 2 H2O + 7,9,12-Decaketide intermediate 6 | extracellular space | - | - | -
rxn07135 | 9 Malonyl CoA C24H33N7O19P3S + Butanoyl-CoA + ACP <=> 9 CO2 + 9 CoA + 3,5,7,9,11,13,15,17,19-Nonaoxo-docosanoyl-[acp] | extracellular space | - | - | -
rxn07125 | Acetyl-CoA + 7 Malonyl CoA C24H33N7O19P3S + ACP <=> 7 CO2 + 7 CoA + 3,5,7,9,11,13,15-Heptaoxo-hexadecanoyl-[acp] | periplasm | - | - | -
R09258 | 8 Malonyl CoA C24H33N7O19P3S + ACP <=> 8 CO2 + 8 CoA + 3,5,7,9,11,13,15-Heptaoxo-hexadecanoyl-[acp] | periplasm | - | - | -
R09259 | 3,5,7,9,11,13,15-Heptaoxo-hexadecanoyl-[acp] <=> 7,9,12-Octaketide intermediate 1 | periplasm | - | - | -
R09262 | H+ + NADPH + 7,9,12-Octaketide intermediate 1 <=> NADP+ + 7,9,12-Octaketide intermediate 2 | periplasm | - | - | -
R09265 | 7,9,12-Octaketide intermediate 2 <=> 2 H2O + 7,9,12-Octaketide intermediate 3 | periplasm | - | - | -
rxn07127 | 7 Malonyl CoA C24H33N7O19P3S + Butanoyl-CoA + ACP <=> 7 CO2 + 7 CoA + 3,5,7,9,11,13,15-Heptaoxo-octadecanoyl-[acp] | periplasm | - | - | -
rxn07133 | 10 Malonyl CoA C24H33N7O19P3S + ACP <=> 10 CO2 + 10 CoA + 3,5,7,9,11,13,15,17,19-Nonaoxo-eicosanoyl-[acp] | periplasm | - | - | -
R09260 | 3,5,7,9,11,13,15,17,19-Nonaoxo-eicosanoyl-[acp] <=> 7,9,12-Decaketide intermediate 1 | periplasm | - | - | -
R09263 | H+ + NADPH + 7,9,12-Decaketide intermediate 1 <=> NADP+ + 7,9,12-Decaketide intermediate 2 | periplasm | - | - | -
R09266 | 7,9,12-Decaketide intermediate 2 <=> 2 H2O + 7,9,12-Decaketide intermediate 3 | periplasm | - | - | -
R09268 | 3,5,7,9,11,13,15,17,19-Nonaoxo-eicosanoyl-[acp] <=> H2O + 7,12-Decaketide intermediate 1 | periplasm | - | - | -
R09269 | 3,5,7,9,11,13,15,17,19-Nonaoxo-eicosanoyl-[acp] <=> 2 H2O + 9,14-Decaketide intermediate 1 | periplasm | - | - | -
rxn07134 | 9 Malonyl CoA C24H33N7O19P3S + Propanoyl-CoA + ACP <=> 9 CO2 + 9 CoA + 3,5,7,9,11,13,15,17,19-Nonaoxo-henicosanoyl-[acp] | periplasm | - | - | -
R09261 | 3,5,7,9,11,13,15,17,19-Nonaoxo-henicosanoyl-[acp] <=> 7,9,12-Decaketide intermediate 4 | periplasm | - | - | -
R09264 | H+ + NADPH + 7,9,12-Decaketide intermediate 4 <=> NADP+ + 7,9,12-Decaketide intermediate 5 | periplasm | - | - | -
R09267 | 7,9,12-Decaketide intermediate 5 <=> 2 H2O + 7,9,12-Decaketide intermediate 6 | periplasm | - | - | -
rxn07135 | 9 Malonyl CoA C24H33N7O19P3S + Butanoyl-CoA + ACP <=> 9 CO2 + 9 CoA + 3,5,7,9,11,13,15,17,19-Nonaoxo-docosanoyl-[acp] | periplasm | - | - | -

Subsystem: Biosynthesis of type II polyketide backbone